Pathway: Metabolic pathways - Achromobacter spanius (part 8 of 9)
KEGG pathway asw01100
Organism: Achromobacter spanius (Prokaryotes > Bacteria > Betaproteobacteria > Achromobacter)
Genes are placed on KEGG's reference pathway by orthology. The organism may not use every step.

Further reactions:
* 4-Hydroxybenzoate <=> 4-Hydroxybenzaldehyde. 4-Hydroxybenzaldehyde + NAD+ + H2O <=> 4-Hydroxybenzoate + NADH + H+ (R01293, EC 1.2.1.28). Catalysed by benzaldehyde dehydrogenase (NAD): CVS48_25860.
* 4-Hydroxybenzoate <=> 3,4-Dihydroxybenzoate. 4-Hydroxybenzoate + Oxygen + NADPH + H+ <=> 3,4-Dihydroxybenzoate + NADP+ + H2O (R01298, EC 1.14.13.2). Catalysed by p-hydroxybenzoate 3-monooxygenase: CVS48_25855.
* 2-Polyprenyl-6-methoxyphenol <=> 2-Polyprenyl-6-methoxy-1,4-benzoquinone. 2-Polyprenyl-6-methoxyphenol + Oxygen <=> 2-Polyprenyl-6-methoxy-1,4-benzoquinone + H2O (R08773, EC 1.14.13.-). Catalysed by 2-octaprenyl-6-methoxyphenol hydroxylase: CVS48_01400.
* 2-Polyprenyl-6-methoxy-1,4-benzoquinone <=> 2-Polyprenyl-3-methyl-6-methoxy-1,4-benzoquinone. 2-Polyprenyl-6-methoxy-1,4-benzoquinone + S-Adenosyl-L-methionine <=> 2-Polyprenyl-3-methyl-6-methoxy-1,4-benzoquinone + S-Adenosyl-L-homocysteine (R08774). Catalysed by demethylmenaquinone methyltransferase / 2-methoxy-6-polyprenyl-1,4-benzoquinol methylase: CVS48_03745.
* 2-Polyprenyl-3-methyl-6-methoxy-1,4-benzoquinone <=> 2-Polyprenyl-3-methyl-5-hydroxy-6-methoxy-1,4-benzoquinone. 2-Polyprenyl-3-methyl-6-methoxy-1,4-benzoquinone + Reduced acceptor + Oxygen <=> 2-Polyprenyl-3-methyl-5-hydroxy-6-methoxy-1,4-benzoquinone + Acceptor + H2O (R08775, EC 1.14.13.-). Catalysed by 3-demethoxyubiquinol 3-hydroxylase: CVS48_10670.
* Links Ubiquinol and Ubiquinone. 2 Ubiquinol + Oxygen + 4 H+ <=> 2 Ubiquinone + 2 H2O + 4 H+ (R11325, EC 7.1.1.7). Catalysed by cytochrome bd ubiquinol oxidase subunit I: CVS48_01470, CVS48_07790, CVS48_10415; cytochrome bd ubiquinol oxidase subunit II: CVS48_01465, cydB (CVS48_07795), cydB (CVS48_10410).
* Links Ubiquinol and Ubiquinone. 2 Ubiquinol + Oxygen + 8 H+ <=> 2 Ubiquinone + 2 H2O + 8 H+ (R11335, EC 7.1.1.3). Catalysed by cytochrome o ubiquinol oxidase subunit II: cyoA (CVS48_12110), cyoA (CVS48_12455); cytochrome o ubiquinol oxidase subunit I: cyoB (CVS48_12105), cyoB (CVS48_12450).
* meso-2,6-Diaminoheptanedioate <=> UDP-N-acetylmuramoyl-L-alanyl-gamma-D-glutamyl-meso-2,6-diaminopimelate. ATP + UDP-N-acetylmuramoyl-L-alanyl-D-glutamate + meso-2,6-Diaminoheptanedioate <=> ADP + Orthophosphate + UDP-N-acetylmuramoyl-L-alanyl-gamma-D-glutamyl-meso-2,6-diaminopimelate (R02788, EC 6.3.2.13). Catalysed by MurE/MurF fusion protein: CVS48_02490.
* UDP-N-acetylmuramoyl-L-alanyl-gamma-D-glutamyl-meso-2,6-diaminopimelate <=> UDP-N-acetylmuramoyl-L-alanyl-D-glutamyl-6-carboxy-L-lysyl-D-alanyl-D-alanine. ATP + UDP-N-acetylmuramoyl-L-alanyl-gamma-D-glutamyl-meso-2,6-diaminopimelate + D-Alanyl-D-alanine <=> ADP + Orthophosphate + UDP-N-acetylmuramoyl-L-alanyl-D-glutamyl-6-carboxy-L-lysyl-D-alanyl-D-alanine (R04617, EC 6.3.2.10). Catalysed by MurE/MurF fusion protein: CVS48_02490.
* UDP-N-acetylmuramoyl-L-alanyl-D-glutamyl-6-carboxy-L-lysyl-D-alanyl-D-alanine <=> Undecaprenyl-diphospho-N-acetylmuramoyl-L-alanyl-D-glutamyl-meso-2,6-diaminopimeloyl-D-alanyl-D-alanine. UDP-N-acetylmuramoyl-L-alanyl-D-glutamyl-6-carboxy-L-lysyl-D-alanyl-D-alanine + di-trans,poly-cis-Undecaprenyl phosphate <=> UMP + Undecaprenyl-diphospho-N-acetylmuramoyl-L-alanyl-D-glutamyl-meso-2,6-diaminopimeloyl-D-alanyl-D-alanine (R05630, EC 2.7.8.13). Catalysed by phospho-N-acetylmuramoyl-pentapeptide-transferase: CVS48_02485.
* Undecaprenyl-diphospho-N-acetylmuramoyl-L-alanyl-D-glutamyl-meso-2,6-diaminopimeloyl-D-alanyl-D-alanine <=> Undecaprenyl-diphospho-N-acetylmuramoyl-(N-acetylglucosamine)-L-alanyl-D-glutamyl-meso-2,6-diaminopimeloyl-D-alanyl-D-alanine. Undecaprenyl-diphospho-N-acetylmuramoyl-L-alanyl-D-glutamyl-meso-2,6-diaminopimeloyl-D-alanyl-D-alanine + UDP-N-acetyl-alpha-D-glucosamine <=> Undecaprenyl-diphospho-N-acetylmuramoyl-(N-acetylglucosamine)-L-alanyl-D-glutamyl-meso-2,6-diaminopimeloyl-D-alanyl-D-alanine + UDP (R05032, EC 2.4.1.227). Catalysed by UDP-N-acetylglucosamine--N-acetylmuramyl-(pentapeptide) pyrophosphoryl-undecaprenol N-acetylglucosamine transferase: murG (CVS48_02470).
* D-Glucuronolactone <=> D-Glucarate. D-Glucuronolactone + NAD+ + 2 H2O <=> D-Glucarate + NADH + H+ (R02957, EC 1.2.1.3). Catalysed by aldehyde dehydrogenase (NAD+): CVS48_10235, CVS48_16015, CVS48_25060.
* 5-Dehydro-4-deoxy-D-glucarate <=> 2,5-Dioxopentanoate. 5-Dehydro-4-deoxy-D-glucarate <=> 2,5-Dioxopentanoate + H2O + CO2 (R02279, EC 4.2.1.41). Catalysed by 5-dehydro-4-deoxyglucarate dehydratase: kdgD (CVS48_18085).
* 2,5-Dioxopentanoate <=> 2-Oxoglutarate. 2,5-Dioxopentanoate + NAD+ + H2O <=> 2-Oxoglutarate + NADH + H+ (R11768, EC 1.2.1.-). Catalysed by alpha-ketoglutaric semialdehyde dehydrogenase: CVS48_04385.
* 5-Dehydro-4-deoxy-D-glucarate <=> 2-Hydroxy-3-oxopropanoate. 5-Dehydro-4-deoxy-D-glucarate <=> Pyruvate + 2-Hydroxy-3-oxopropanoate (R02754, EC 4.1.2.20). Catalysed by 2-dehydro-3-deoxyglucarate aldolase: garL.
* L-Lyxonate <=> 2-Dehydro-3-deoxy-L-arabinonate. L-Lyxonate <=> 2-Dehydro-3-deoxy-L-arabinonate + H2O (R12761, EC 4.2.1.176). Catalysed by L-lyxonate dehydratase: CVS48_23110.
* 2-Dehydro-3-deoxy-L-arabinonate <=> 2,5-Dioxopentanoate. 2-Dehydro-3-deoxy-L-arabinonate <=> 2,5-Dioxopentanoate + H2O (R02278, EC 4.2.1.43). Catalysed by 2-keto-3-deoxy-L-arabinonate dehydratase: CVS48_23105.
* Indole-3-acetaldehyde <=> Indole-3-acetate. Indole-3-acetaldehyde + NAD+ + H2O <=> Indole-3-acetate + NADH + H+ (R02678, EC 1.2.1.3). Catalysed by aldehyde dehydrogenase (NAD+): CVS48_10235, CVS48_16015, CVS48_25060.
* (Indol-3-yl)acetamide <=> Indole-3-acetate. (Indol-3-yl)acetamide + H2O <=> Indole-3-acetate + Ammonia (R03096, EC 3.5.1.4, 3.5.1.-). Catalysed by amidase: CVS48_05280, CVS48_13395, CVS48_18505, CVS48_20700, CVS48_26025, CVS48_26215; indoleacetamide hydrolase: CVS48_03675.
* 3-Indoleacetonitrile <=> Indole-3-acetate. 3-Indoleacetonitrile + 2 H2O <=> Indole-3-acetate + Ammonia (R03093, EC 3.5.5.1). Catalysed by nitrilase: CVS48_00135.
* Benzoyl-CoA <=> Benzoate. ATP + Benzoate + CoA <=> AMP + Diphosphate + Benzoyl-CoA (R01422, EC 6.2.1.25). Catalysed by benzoate-CoA ligase: CVS48_13515.
* 4-Hydroxybenzoyl-CoA <=> 4-Hydroxybenzoate. 4-Hydroxybenzoyl-CoA + H2O <=> 4-Hydroxybenzoate + CoA (R01301, EC 3.1.2.23). Catalysed by 4-hydroxybenzoyl-CoA thioesterase: CVS48_03405.
* Phenylacetyl-CoA <=> Phenylacetic acid. Phenylacetyl-CoA + H2O <=> Phenylacetic acid + CoA (R09840, EC 3.1.2.-). Catalysed by acyl-CoA thioesterase: paaD (CVS48_27275).
* 3-Oxoadipyl-CoA <=> 3-Oxoadipate. Succinyl-CoA + 3-Oxoadipate <=> Succinate + 3-Oxoadipyl-CoA (R02990, EC 2.8.3.6). Catalysed by 3-oxoadipate CoA-transferase, alpha subunit: CVS48_04175, CVS48_09205, CVS48_13445; 3-oxoadipate CoA-transferase, beta subunit: CVS48_04170, CVS48_09200, CVS48_13440.
* 3,4-Dihydroxyphenylacetaldehyde <=> 3,4-Dihydroxyphenylacetate. 3,4-Dihydroxyphenylacetaldehyde + NAD+ + H2O <=> 3,4-Dihydroxyphenylacetate + NADH + H+ (R03300, EC 1.2.1.39). Catalysed by phenylacetaldehyde dehydrogenase: CVS48_14405.
* L-Formylkynurenine <=> Formylanthranilate. L-Formylkynurenine + H2O <=> Formylanthranilate + L-Alanine (R03936, EC 3.7.1.3). Catalysed by kynureninase: kynU.
* Formylanthranilate <=> Anthranilate. Formylanthranilate + H2O <=> Formate + Anthranilate (R00988, EC 3.5.1.9). Catalysed by arylformamidase: CVS48_03895, CVS48_11365; arylformamidase: kynB.
* Anthranilate <=> L-Kynurenine. L-Kynurenine + H2O <=> Anthranilate + L-Alanine (R00987, EC 3.7.1.3). Catalysed by kynureninase: kynU.
* 3-Hydroxyanthranilate <=> Cinnavalininate. 2 3-Hydroxyanthranilate + 4 Oxygen <=> Cinnavalininate + 2 Superoxide + 2 Hydrogen peroxide + 2 H+ (R02670, EC 1.11.1.6). Catalysed by catalase: CVS48_06060, CVS48_17645.
* Nicotinate D-ribonucleotide <=> Nicotinate. Nicotinate D-ribonucleotide + Diphosphate + ADP + Orthophosphate <=> Nicotinate + 5-Phospho-alpha-D-ribose 1-diphosphate + ATP + H2O + H+ (R01724, EC 6.3.4.21). Catalysed by nicotinate phosphoribosyltransferase: pncB (CVS48_28435).
* Nicotinate D-ribonucleotide <=> Deamino-NAD+. Deamino-NAD+ + H2O <=> AMP + Nicotinate D-ribonucleotide (R03004, EC 3.6.1.22). Catalysed by NAD+ diphosphatase: CVS48_19615.
* Nicotinate D-ribonucleotide <=> Nicotinate D-ribonucleoside. Nicotinate D-ribonucleotide + H2O <=> Nicotinate D-ribonucleoside + Orthophosphate (R03346, EC 3.1.3.5). Catalysed by 5'-nucleotidase: CVS48_09335; 5'/3'-nucleotidase: CVS48_19820.
* NAD+ <=> NADP+. ATP + NAD+ <=> ADP + NADP+ (R00104, EC 2.7.1.23). Catalysed by NAD+ kinase: CVS48_00445.
* NAD+ <=> Nicotinamide. NAD+ + Histone N6-acetyl-L-lysine + H2O <=> Nicotinamide + Histone-L-lysine + O-Acetyl-ADP-ribose + H+ (R10633, EC 2.3.1.286). Catalysed by NAD-dependent protein deacetylase/lipoamidase: CVS48_23995.
* NAD+ <=> Nicotinamide. NAD+ + Protein N6-acetyl-L-lysine + H2O <=> Nicotinamide + Protein lysine + O-Acetyl-ADP-ribose + H+ (R10634, EC 2.3.1.286). Catalysed by NAD-dependent protein deacetylase/lipoamidase: CVS48_23995.
* NAD+ <=> NADP+. NADPH + NAD+ + H+ <=> NADP+ + NADH + H+ (R13176, EC 7.1.1.1). Catalysed by proton-translocating NAD(P)+ transhydrogenase subunit alpha: CVS48_26625, CVS48_26630; proton-translocating NAD(P)+ transhydrogenase subunit beta: CVS48_26635.
* dGDP <=> dGTP. dGTP + Pyruvate <=> dGDP + Phosphoenolpyruvate (R01858, EC 2.7.1.40). Catalysed by pyruvate kinase: pyk.
* dGDP <=> dGMP. ATP + dGMP <=> ADP + dGDP (R02090, EC 2.7.4.8). Catalysed by guanylate kinase: CVS48_19570.
* dCDP <=> dCMP. ATP + dCMP <=> ADP + dCDP (R01665, EC 2.7.4.25). Catalysed by CMP/dCMP kinase: CVS48_27500.
* Links Enzyme N6-(lipoyl)lysine + 4-Methyl-2-oxopentanoate and [Dihydrolipoyllysine-residue (2-methylpropanoyl)transferase] S-(3-methylbutanoyl)dihydrolipoyllysine. 4-Methyl-2-oxopentanoate + Enzyme N6-(lipoyl)lysine <=> [Dihydrolipoyllysine-residue (2-methylpropanoyl)transferase] S-(3-methylbutanoyl)dihydrolipoyllysine + CO2 (R01702, EC 1.2.4.4). Catalysed by 2-oxoisovalerate dehydrogenase E1 component subunit alpha: CVS48_16070; 2-oxoisovalerate dehydrogenase E1 component subunit beta: CVS48_16075; 2-oxoisovalerate dehydrogenase E1 component: CVS48_08905, CVS48_09285.
* L-Alanine <=> L-Aspartate. L-Aspartate <=> L-Alanine + CO2 (R00397, EC 4.1.1.12). Catalysed by aspartate 4-decarboxylase: CVS48_27420.
* L-Alanine <=> D-Alanine (R00401, EC 5.1.1.1). Catalysed by alanine racemase: alr (CVS48_22620).
* Formate <=> CO2. Formate + NAD+ <=> H+ + CO2 + NADH (R00519, EC 1.17.1.9). Catalysed by formate dehydrogenase major subunit: fdnG (CVS48_04325), CVS48_04330, CVS48_12820; formate dehydrogenase iron-sulfur subunit: fdxH (CVS48_04320), CVS48_12825; formate dehydrogenase subunit delta: CVS48_12810; formate dehydrogenase subunit gamma: CVS48_04315.
* 4-Guanidinobutanamide <=> 4-Guanidinobutanoate. 4-Guanidinobutanamide + H2O <=> 4-Guanidinobutanoate + Ammonia (R03180, EC 3.5.1.4). Catalysed by amidase: CVS48_05280, CVS48_13395, CVS48_18505, CVS48_20700, CVS48_26025, CVS48_26215.
* D-Arginine <=> 5-Guanidino-2-oxopentanoate. D-Arginine + 2-Oxo acid <=> 5-Guanidino-2-oxopentanoate + D-Amino acid (R02924, EC 2.6.1.21). Catalysed by D-alanine transaminase: CVS48_07200.
* L-Arginine <=> Octopine. Octopine + H2O + Acceptor <=> L-Arginine + Pyruvate + Reduced acceptor (R12707). Catalysed by octopine oxidase subunit A: CVS48_05845; octopine oxidase subunit B: CVS48_05855.
* Indole <=> L-Tryptophan. L-Serine + Indole <=> L-Tryptophan + H2O (R00674, EC 4.2.1.20). Catalysed by tryptophan synthase alpha chain: trpA, CVS48_28395; tryptophan synthase beta chain: trpB.
* Pyridoxal phosphate <=> Pyridoxamine phosphate. Pyridoxamine phosphate + H2O + Oxygen <=> Pyridoxal phosphate + Ammonia + Hydrogen peroxide (R00277, EC 1.4.3.5). Catalysed by pyridoxamine 5'-phosphate oxidase: pdxH.
* Pyridoxamine phosphate <=> Pyridoxamine. ATP + Pyridoxamine <=> ADP + Pyridoxamine phosphate (R02493, EC 2.7.1.35). Catalysed by pyridoxine kinase: pdxK.
* D-Gluconic acid <=> D-Glucono-1,5-lactone. D-Glucono-1,5-lactone + H2O <=> D-Gluconic acid (R01519, EC 3.1.1.17). Catalysed by gluconolactonase: CVS48_11565, CVS48_18140.
* D-Glucono-1,5-lactone <=> beta-D-Glucose. beta-D-Glucose + NAD+ <=> D-Glucono-1,5-lactone + NADH + H+ (R01520, EC 1.1.1.47). Catalysed by glucose 1-dehydrogenase: CVS48_11830.
* D-Glucono-1,5-lactone <=> beta-D-Glucose. beta-D-Glucose + NADP+ <=> D-Glucono-1,5-lactone + NADPH + H+ (R01521, EC 1.1.1.47). Catalysed by glucose 1-dehydrogenase: CVS48_11830.
* 2-Dehydro-3-deoxy-D-gluconate <=> (4S)-4,6-Dihydroxy-2,5-dioxohexanoate. 2-Dehydro-3-deoxy-D-gluconate + NAD+ <=> (4S)-4,6-Dihydroxy-2,5-dioxohexanoate + NADH + H+ (R01542, EC 1.1.1.127). Catalysed by 2-dehydro-3-deoxy-D-gluconate 5-dehydrogenase: CVS48_08900.
* dTTP <=> dTMP. dTTP + H2O <=> dTMP + Diphosphate (R11323, EC 3.6.1.-). Catalysed by nucleoside triphosphate pyrophosphatase: CVS48_14320.
* Thymidine <=> dTMP. dTMP + H2O <=> Thymidine + Orthophosphate (R01569, EC 3.1.3.5). Catalysed by 5'-nucleotidase: CVS48_09335; 5'/3'-nucleotidase: CVS48_19820.
* 7,8-Diaminononanoate <=> 8-Amino-7-(carboxyamino)nonanoate. 7,8-Diaminononanoate + CO2 <=> 8-Amino-7-(carboxyamino)nonanoate (R12933, EC 6.3.3.3). Catalysed by dethiobiotin synthetase: bioD.
* Pimeloyl-CoA <=> 6-Carboxyhex-2-enoyl-CoA. Pimeloyl-CoA + NAD+ <=> 6-Carboxyhex-2-enoyl-CoA + NADH + H+ (R05311, EC 1.3.1.62). Catalysed by pimeloyl-CoA dehydrogenase large subunit: CVS48_01880, CVS48_20610; pimeloyl-CoA dehydrogenase small subunit: CVS48_20615.
* 3-Hydroxypimeloyl-CoA <=> 3-Oxopimeloyl-CoA. 3-Hydroxypimeloyl-CoA + NAD+ <=> 3-Oxopimeloyl-CoA + NADH + H+ (R05305, EC 1.1.1.35). Catalysed by 3-hydroxyacyl-CoA dehydrogenase / enoyl-CoA hydratase / 3-hydroxybutyryl-CoA epimerase: CVS48_23850; 3-hydroxyacyl-CoA dehydrogenase: CVS48_20600, CVS48_23860, CVS48_25570.
* 3-Oxopimeloyl-CoA <=> Glutaryl-CoA. 3-Oxopimeloyl-CoA + CoA <=> Glutaryl-CoA + Acetyl-CoA (R05586, EC 2.3.1.16). Catalysed by acetyl-CoA acyltransferase: CVS48_08650, CVS48_20605, CVS48_21835, CVS48_23865.
* Biotin <=> Biotinyl-5'-AMP. ATP + Biotin <=> Diphosphate + Biotinyl-5'-AMP (R01074, EC 6.3.4.15). Catalysed by BirA family transcriptional regulator, biotin operon repressor / biotin---[acetyl-CoA-carboxylase] ligase: CVS48_07165.
* Biotinyl-5'-AMP <=> Holo-[carboxylase]. Biotinyl-5'-AMP + Apo-[carboxylase] <=> AMP + Holo-[carboxylase] (R05145, EC 6.3.4.15). Catalysed by BirA family transcriptional regulator, biotin operon repressor / biotin---[acetyl-CoA-carboxylase] ligase: CVS48_07165.
* Urea <=> Urea-1-carboxylate. ATP + Urea + HCO3- <=> ADP + Orthophosphate + Urea-1-carboxylate (R00774, EC 6.3.4.6). Catalysed by urea/guanidine carboxylase: uca (CVS48_12665).
* Urea-1-carboxylate <=> CO2. Urea-1-carboxylate + H2O <=> 2 CO2 + 2 Ammonia (R00005, EC 3.5.1.54). Catalysed by allophanate hydrolase: atzF (CVS48_12660).
* HCO3- <=> CO2. HCO3- + H+ <=> CO2 + H2O (R10092, EC 4.2.1.1). Catalysed by carbonic anhydrase: CVS48_09165, CVS48_20990.
* alpha-Maltose 1-phosphate <=> Amylose. alpha-Maltose 1-phosphate + Amylose(n) <=> Orthophosphate + Amylose(n+2) (R09994, EC 2.4.99.16). Catalysed by starch synthase (maltosyl-transferring): CVS48_18395.
* Starch <=> Dextrin. Starch <=> Dextrin + Maltose (R02112, EC 3.2.1.1). Catalysed by maltose alpha-D-glucosyltransferase / alpha-amylase: treS (CVS48_18390).
* Maltodextrin <=> Maltose. Maltodextrin + H2O <=> Maltose (R11262, EC 3.2.1.1). Catalysed by maltose alpha-D-glucosyltransferase / alpha-amylase: treS.
* Maltose <=> alpha,alpha-Trehalose (R01557, EC 5.4.99.16). Catalysed by maltose alpha-D-glucosyltransferase / alpha-amylase: treS.
* Maltose <=> D-Glucose. Amylose + n D-Glucose <=> n Maltose (R05196, EC 2.4.1.25). Catalysed by 4-alpha-glucanotransferase: malQ.
* 4a-Hydroxytetrahydrobiopterin <=> Dihydrobiopterin. 4a-Hydroxytetrahydrobiopterin <=> Dihydrobiopterin + H2O (R04734, EC 4.2.1.96). Catalysed by 4a-hydroxytetrahydrobiopterin dehydratase: CVS48_02050.
* Tetrahydrobiopterin <=> 7,8-Dihydrobiopterin. Tetrahydrobiopterin + NADP+ <=> 7,8-Dihydrobiopterin + NADPH + H+ (R11765, EC 1.5.1.3). Catalysed by dihydrofolate reductase: CVS48_10650.
* L-Ornithine <=> L-Proline. L-Ornithine <=> L-Proline + Ammonia (R00671, EC 4.3.1.12). Catalysed by ornithine cyclodeaminase: CVS48_04540.
* O-Acetyl-L-serine <=> S-Sulfo-L-cysteine. O-Acetyl-L-serine + Thiosulfate <=> S-Sulfo-L-cysteine + Acetate (R03132, EC 2.5.1.144). Catalysed by S-sulfo-L-cysteine synthase (O-acetyl-L-serine-dependent): CVS48_27450.
* (S)-3-Sulfolactate <=> 3-Sulfopyruvate. (S)-3-Sulfolactate + NAD+ <=> 3-Sulfopyruvate + NADH + H+ (R05693, EC 1.1.1.310). Catalysed by (S)-sulfolactate dehydrogenase: CVS48_11545.
* (2R)-3-Sulfolactate <=> 3-Sulfopyruvate. (2R)-3-Sulfolactate + NADP+ <=> 3-Sulfopyruvate + NADPH + H+ (R07137, EC 1.1.1.338). Catalysed by (2R)-3-sulfolactate dehydrogenase (NADP+): CVS48_03845.
* Ectoine <=> 5-Hydroxyectoine. Ectoine + 2-Oxoglutarate + Oxygen <=> 5-Hydroxyectoine + Succinate + CO2 (R08050, EC 1.14.11.55). Catalysed by ectoine hydroxylase: thpD (CVS48_14530).
* Galactosylceramide <=> Sulfatide. Sulfatide + H2O <=> Galactosylceramide + Sulfate (R04856, EC 3.1.6.1). Catalysed by arylsulfatase: CVS48_11860, CVS48_17815.
* Reduced FMN <=> FMN. Reduced FMN + NADP+ <=> FMN + NADPH + H+ (R05706, EC 1.5.1.38). Catalysed by FMN reductase: msuE.
* Reduced FMN <=> Prenylated FMNH2. Dimethylallyl phosphate + Reduced FMN <=> Prenylated FMNH2 + Orthophosphate (R11225, EC 2.5.1.129). Catalysed by flavin prenyltransferase: CVS48_09095.
* 2-Hydroxyhepta-2,4-dienedioate <=> 2,4-Dihydroxyhept-2-enedioate. 2-Hydroxyhepta-2,4-dienedioate + H2O <=> 2,4-Dihydroxyhept-2-enedioate (R06897, EC 4.2.1.-). Catalysed by 2-oxo-hept-3-ene-1,7-dioate hydratase: hpaH (CVS48_18665), hpaH (CVS48_21120), hpaH (CVS48_22605).
* 2-Oxohept-3-enedioate <=> 2,4-Dihydroxyhept-2-enedioate. 2-Oxohept-3-enedioate + H2O <=> 2,4-Dihydroxyhept-2-enedioate (R04132, EC 4.2.1.-). Catalysed by 2-oxo-hept-3-ene-1,7-dioate hydratase: hpaH.
* Methylamine <=> Formaldehyde. Methylamine + H2O + 2 Amicyanin <=> Formaldehyde + Ammonia + 2 Reduced amicyanin + 2 H+ (R00606, EC 1.4.9.1). Catalysed by methylamine dehydrogenase light chain: CVS48_14430; methylamine dehydrogenase heavy chain: CVS48_14415.
* Formaldehyde <=> Formate. Formaldehyde + NAD+ + H2O <=> Formate + NADH + H+ (R00604, EC 1.2.1.46). Catalysed by glutathione-independent formaldehyde dehydrogenase: fdhA (CVS48_01125).
* S-(Hydroxymethyl)glutathione <=> S-Formylglutathione. S-(Hydroxymethyl)glutathione + NAD+ <=> S-Formylglutathione + NADH + H+ (R06983, EC 1.1.1.284). Catalysed by S-(hydroxymethyl)glutathione dehydrogenase / alcohol dehydrogenase: CVS48_04490.
* S-Formylglutathione <=> Formate. S-Formylglutathione + H2O <=> Formate + Glutathione (R00527, EC 3.1.2.12). Catalysed by S-formylglutathione hydrolase: fghA (CVS48_05005).
* D-Galacturonate <=> D-Galactaro-1,5-lactone. D-Galacturonate + NAD+ <=> D-Galactaro-1,5-lactone + NADH + H+ (R10841, EC 1.1.1.203). Catalysed by uronate dehydrogenase: CVS48_10775.
* D-Galactaro-1,5-lactone <=> D-Galactaro-1,4-lactone (R10846, EC 5.4.1.4). Catalysed by D-galactarolactone isomerase: CVS48_11605.
* Molybdoenzyme molybdenum cofactor <=> Guanylyl molybdenum cofactor. Molybdoenzyme molybdenum cofactor + GTP <=> Guanylyl molybdenum cofactor + Diphosphate (R11581, EC 2.7.7.77). Catalysed by molybdenum cofactor guanylyltransferase: mobA (CVS48_12845).
* Molybdoenzyme molybdenum cofactor <=> Cytidylyl molybdenum cofactor. Molybdoenzyme molybdenum cofactor + CTP <=> Cytidylyl molybdenum cofactor + Diphosphate (R11582, EC 2.7.7.76). Catalysed by molybdenum cofactor cytidylyltransferase: CVS48_25095.
* Ureidoacrylate <=> Aminoacrylate. Ureidoacrylate + H2O <=> Aminoacrylate + Carbamate (R09980, EC 3.5.1.110). Catalysed by ureidoacrylate peracid hydrolase: CVS48_03080, CVS48_16550.
* 5-Oxoproline <=> L-Glutamate. ATP + 5-Oxoproline + 2 H2O <=> ADP + Orthophosphate + L-Glutamate (R00251, EC 3.5.2.9). Catalysed by 5-oxoprolinase (ATP-hydrolysing): CVS48_19605; 5-oxoprolinase (ATP-hydrolysing) subunit A: CVS48_18470.
* Propanoate <=> Propanoyl-CoA. ATP + Propanoate + CoA <=> ADP + Orthophosphate + Propanoyl-CoA (R00920, EC 6.2.1.13). Catalysed by acetate---CoA ligase (ADP-forming): CVS48_09755, CVS48_11190, CVS48_23415.
* Propanoate <=> Propanoyl-CoA. ATP + Propanoate + CoA <=> AMP + Diphosphate + Propanoyl-CoA (R00925, EC 6.2.1.1, 6.2.1.17). Catalysed by acetyl-CoA synthetase: CVS48_10110, acs, CVS48_15660; propionyl-CoA synthetase: CVS48_28165.
* Propanoate <=> Propanoyl phosphate. ATP + Propanoate <=> ADP + Propanoyl phosphate (R01353, EC 2.7.2.1). Catalysed by acetate kinase: CVS48_13160.
* myo-Inositol 4-phosphate <=> myo-Inositol. myo-Inositol 4-phosphate + H2O <=> myo-Inositol + Orthophosphate (R01186, EC 3.1.3.25). Catalysed by myo-inositol-1(or 4)-monophosphatase: CVS48_02345, CVS48_24085.
* Glycerone <=> Glycerol. Glycerol + NAD+ <=> Glycerone + NADH + H+ (R01034, EC 1.1.1.6). Catalysed by glycerol dehydrogenase: CVS48_14160.
* 4-Aminobutyraldehyde <=> 4-Aminobutanoate. 4-Aminobutyraldehyde + NADP+ + H2O <=> 4-Aminobutanoate + NADPH + H+ (R01986, EC 1.2.1.3). Catalysed by aldehyde dehydrogenase (NAD+): CVS48_10235, CVS48_16015, CVS48_25060.
* 4-Aminobutyraldehyde <=> 4-Aminobutanoate. 4-Aminobutyraldehyde + NAD+ + H2O <=> 4-Aminobutanoate + NADH + H+ (R02549, EC 1.2.1.3). Catalysed by aldehyde dehydrogenase (NAD+): CVS48_10235, CVS48_16015, CVS48_25060.
* Putrescine <=> N-Acetylputrescine. Acetyl-CoA + Putrescine <=> CoA + N-Acetylputrescine (R01154, EC 2.3.1.57). Catalysed by diamine N-acetyltransferase: CVS48_16035.
* 5-Hydroxy-N-formylkynurenine <=> 5-Hydroxykynurenine. 5-Hydroxy-N-formylkynurenine + H2O <=> 5-Hydroxykynurenine + Formate (R04911, EC 3.5.1.9). Catalysed by arylformamidase: CVS48_03895, CVS48_11365; arylformamidase: kynB.
* 3,4-Dihydroxymandelaldehyde <=> 3,4-Dihydroxyphenylethyleneglycol. 3,4-Dihydroxyphenylethyleneglycol + NAD+ <=> 3,4-Dihydroxymandelaldehyde + NADH + H+ (R04880, EC 1.1.1.1). Catalysed by S-(hydroxymethyl)glutathione dehydrogenase / alcohol dehydrogenase: CVS48_04490; alcohol dehydrogenase, propanol-preferring: CVS48_13645, CVS48_19210.
* Creatinine <=> N-Methylhydantoin. Creatinine + H2O <=> N-Methylhydantoin + Ammonia (R02922, EC 3.5.4.21). Catalysed by cytosine/creatinine deaminase: CVS48_05830.
* N-Methylhydantoin <=> N-Carbamoylsarcosine. ATP + N-Methylhydantoin + 2 H2O <=> ADP + Orthophosphate + N-Carbamoylsarcosine (R03187, EC 3.5.2.14). Catalysed by N-methylhydantoinase A: CVS48_05890, CVS48_16545, CVS48_18335; N-methylhydantoinase B: CVS48_05885, CVS48_16540, CVS48_18330.
* L-Glutamate 5-semialdehyde <=> L-Glutamate. L-Glutamate 5-semialdehyde + NAD+ + H2O <=> L-Glutamate + NADH + H+ (R00245, EC 1.2.1.88). Catalysed by 1-pyrroline-5-carboxylate dehydrogenase: CVS48_08645; RHH-type transcriptional regulator, proline utilization regulon repressor / proline dehydrogenase / delta 1-pyrroline-5-carboxylate dehydrogenase: putA.
* Parapyruvate <=> Pyruvate. Parapyruvate <=> 2 Pyruvate (R00008, EC 4.1.3.17). Catalysed by 4-hydroxy-4-methyl-2-oxoglutarate aldolase: CVS48_11595, CVS48_21545, ligK (CVS48_21725).
* sn-Glycerol 3-phosphate <=> Glycerol. ATP + Glycerol <=> ADP + sn-Glycerol 3-phosphate (R00847, EC 2.7.1.30). Catalysed by glycerol kinase: glpK (CVS48_03600), CVS48_22110.
* sn-Glycerol 3-phosphate <=> Glycerone phosphate. sn-Glycerol 3-phosphate + FAD <=> Glycerone phosphate + FADH2 (R00848, EC 1.1.5.3). Catalysed by glycerol-3-phosphate dehydrogenase: CVS48_20040, CVS48_22105.
* sn-Glycerol 3-phosphate <=> 1-Acyl-sn-glycerol 3-phosphate. Acyl phosphate + sn-Glycerol 3-phosphate <=> 1-Acyl-sn-glycerol 3-phosphate + Orthophosphate (R12241, EC 2.3.1.275). Catalysed by acyl phosphate:glycerol-3-phosphate acyltransferase: CVS48_19825.
* Acylglycerone phosphate <=> O-Alkylglycerone phosphate. Acylglycerone phosphate + Long-chain alcohol <=> O-Alkylglycerone phosphate + Long-chain acid anion (R04311, EC 2.5.1.26). Catalysed by alkyldihydroxyacetonephosphate synthase: CVS48_22100.
* 1,2-Diacyl-sn-glycerol <=> Phosphatidate. ATP + 1,2-Diacyl-sn-glycerol <=> ADP + Phosphatidate (R02240, EC 2.7.1.107). Catalysed by diacylglycerol kinase (ATP): CVS48_11065.
* 1-Aminocyclopropane-1-carboxylate <=> 2-Oxobutanoate. 1-Aminocyclopropane-1-carboxylate + H2O <=> 2-Oxobutanoate + Ammonia (R00997, EC 3.5.99.7). Catalysed by 1-aminocyclopropane-1-carboxylate deaminase: CVS48_27820.
* Pectate <=> 4-(4-Deoxy-alpha-D-gluc-4-enuronosyl)-D-galacturonate. Pectate <=> 4-(4-Deoxy-alpha-D-gluc-4-enuronosyl)-D-galacturonate + Pectate (R02361, EC 4.2.2.2). Catalysed by pectate lyase: CVS48_04695.
* CDP-diacylglycerol <=> Phosphatidylglycerophosphate. CDP-diacylglycerol + sn-Glycerol 3-phosphate <=> CMP + Phosphatidylglycerophosphate (R01801, EC 2.7.8.5). Catalysed by CDP-diacylglycerol---glycerol-3-phosphate 3-phosphatidyltransferase: pgsA (CVS48_23240).
* Phosphatidylglycerophosphate <=> Phosphatidylglycerol. Phosphatidylglycerophosphate + H2O <=> Phosphatidylglycerol + Orthophosphate (R02029, EC 3.1.3.27). Catalysed by phosphatidylglycerophosphatase A: CVS48_11045.
* Cardiolipin <=> Phosphatidylglycerol. 2 Phosphatidylglycerol <=> Cardiolipin + Glycerol (R07390, EC 2.7.8.-). Catalysed by cardiolipin synthase A/B: CVS48_06955, CVS48_18430, cls (CVS48_24895), CVS48_26495.
* Cardiolipin <=> Phosphatidylglycerol. Phosphatidylglycerol + Phosphatidylethanolamine <=> Cardiolipin + Ethanolamine (R11062, EC 2.7.8.-). Catalysed by cardiolipin synthase C: CVS48_12320.
* D-Glucose 6-phosphate <=> D-Fructose 6-phosphate (R00771, EC 5.3.1.9). Catalysed by glucose-6-phosphate isomerase: CVS48_10720, CVS48_23730.
* D-Ornithine <=> 5-Amino-2-oxopentanoic acid. D-Ornithine + 2-Oxo acid <=> 5-Amino-2-oxopentanoic acid + D-Amino acid (R02459, EC 2.6.1.21). Catalysed by D-alanine transaminase: CVS48_07200.
* Glutathione <=> Cys-Gly. Glutathione + H2O <=> Cys-Gly + L-Glutamate (R00494, EC 3.4.19.13). Catalysed by gamma-glutamyltranspeptidase / glutathione hydrolase: ggt (CVS48_01770), CVS48_13275, ggt (CVS48_16240), ggt (CVS48_24945), CVS48_28745.
* Cys-Gly <=> Glycine + L-Cysteine. Cys-Gly + H2O <=> L-Cysteine + Glycine (R00899, EC 3.4.11.1, 3.4.11.2). Catalysed by leucyl aminopeptidase: CVS48_28205; aminopeptidase N: CVS48_26680.
* Glutathione <=> (5-L-Glutamyl)-L-amino acid. Glutathione + L-Amino acid <=> Cys-Gly + (5-L-Glutamyl)-L-amino acid (R01262, EC 2.3.2.2). Catalysed by gamma-glutamyltranspeptidase / glutathione hydrolase: ggt, CVS48_13275, CVS48_28745.
* Glutathione <=> R-S-Glutathione. RX + Glutathione <=> Halide + R-S-Glutathione (R03522, EC 2.5.1.18). Catalysed by glutathione S-transferase: CVS48_06775, CVS48_09825, CVS48_11465, CVS48_13175, CVS48_13195, CVS48_14220, CVS48_15545, CVS48_19245, CVS48_20575, CVS48_21170.
* R-S-Glutathione <=> R-S-Cysteinylglycine. R-S-Glutathione + H2O <=> R-S-Cysteinylglycine + L-Glutamate (R03916, EC 2.3.2.2). Catalysed by gamma-glutamyltranspeptidase / glutathione hydrolase: ggt, CVS48_13275, CVS48_28745.
* R-S-Cysteinylglycine <=> S-Substituted L-cysteine. R-S-Cysteinylglycine + H2O <=> S-Substituted L-cysteine + Glycine (R04951, EC 3.4.11.1, 3.4.11.2). Catalysed by leucyl aminopeptidase: CVS48_28205; aminopeptidase N: CVS48_26680.
* Glutathione disulfide <=> Glutathione. 2 Glutathione + NADP+ <=> Glutathione disulfide + NADPH + H+ (R00115, EC 1.8.1.7). Catalysed by glutathione reductase (NADPH): CVS48_15595.
* Glutathione <=> 5-Oxoproline + Cys-Gly. Glutathione <=> Cys-Gly + 5-Oxoproline (R11861, EC 4.3.2.7). Catalysed by glutathione-specific gamma-glutamylcyclotransferase: CVS48_01720, CVS48_02385.
* Glutathione disulfide <=> Glutathione. Hydrogen peroxide + 2 Glutathione <=> Glutathione disulfide + 2 H2O (R00274, EC 1.11.1.9). Catalysed by glutathione peroxidase: CVS48_17385.
* Glutathione disulfide <=> Glutathione. 2 Glutathione + ROOH <=> Glutathione disulfide + H2O + ROH (R12578, EC 1.11.1.27). Catalysed by glutathione-dependent peroxiredoxin: CVS48_19755; glutaredoxin/glutathione-dependent peroxiredoxin: CVS48_12890.
* Tetrathionate <=> Thiosulfate. Tetrathionate + 2 e- <=> 2 Thiosulfate (R10150). Catalysed by tetrathionate reductase subunit A: CVS48_15700; tetrathionate reductase subunit B: CVS48_15690; tetrathionate reductase subunit C: CVS48_15695.
* L-Fuculose 1-phosphate <=> Glycerone phosphate. L-Fuculose 1-phosphate <=> Glycerone phosphate + (S)-Lactaldehyde (R02262, EC 4.1.2.17). Catalysed by L-fuculose-phosphate aldolase: CVS48_11480, CVS48_25510.
* Nitroalkane <=> Nitrite. Ethylnitronate + Oxygen + Reduced FMN <=> Acetaldehyde + Nitrite + FMN + H2O (R00025, EC 1.13.12.16). Catalysed by nitronate monooxygenase: CVS48_01905, CVS48_03975, CVS48_05045, CVS48_17570.
* Peptide <=> L-Proline. Peptide + H2O <=> L-Proline + Peptide (R00135, EC 3.4.11.5). Catalysed by proline iminopeptidase: pip (CVS48_09865).
* (R)-Malate <=> Pyruvate. (R)-Malate + NAD+ <=> Pyruvate + CO2 + NADH + H+ (R00215, EC 1.1.1.83). Catalysed by tartrate dehydrogenase/decarboxylase / D-malate dehydrogenase: CVS48_12605, CVS48_14360.
* 4-Carboxy-4-hydroxy-2-oxoadipate <=> Oxaloacetate. 4-Carboxy-4-hydroxy-2-oxoadipate <=> Oxaloacetate + Pyruvate (R00350, EC 4.1.3.17). Catalysed by 4-hydroxy-4-methyl-2-oxoglutarate aldolase: CVS48_11595, CVS48_21545, ligK.
* 4-Hydroxy-2-oxoglutarate <=> Glyoxylate. 4-Hydroxy-2-oxoglutarate <=> Pyruvate + Glyoxylate (R00470, EC 4.1.3.42). Catalysed by 2-dehydro-3-deoxyphosphogluconate aldolase / (4S)-4-hydroxy-2-oxoglutarate aldolase: CVS48_01645.
* L-Asparagine <=> L-Aspartate. L-Asparagine + H2O <=> L-Aspartate + Ammonia (R00485, EC 3.5.1.1). Catalysed by L-asparaginase: CVS48_06175; L-asparaginase / beta-aspartyl-peptidase: CVS48_28055.
* Formamide <=> Ammonia. Formamide + H2O <=> Formate + Ammonia (R00524, EC 3.5.1.49). Catalysed by formamidase: CVS48_04790, CVS48_22795.
